One subsystem of bin_007 (David-Lee86/min-com-choc), a genome-scale metabolic model of an organism or community that the file does not name: 3 reactions and 3 genes.

1. RXN-2002
   trans-cinnamoyl-CoA + H2O → (S)-3-hydroxy-3-phenylpropanoyl-CoA  (cytosol)
   Genes: bin_007_contig28_8763_8972_-

2. R244-RXN
   (S)-3-hydroxy-3-phenylpropanoyl-CoA + NAD+ → 3-oxo-3-phenylpropanoyl-CoA + NADH + H+  (cytosol)
   Genes: (bin_007_contig14_506075_506560_-) or (bin_007_contig28_8763_8972_-) or (bin_007_contig14_504188_505762_-)

3. rxn03796
   3-oxo-3-phenylpropanoyl-CoA + CoA → benzoyl-CoA + acetyl-CoA  (cytosol)

Subsystem: benzoyl-CoA biosynthesis